De Novo Triacylglycerol Biosynthesis TG(20:0/16:1(9Z)/20:3(8Z,11Z,14Z)) (SMP0033711, PW034613)

Organism: Homo sapiens
Category: Metabolite Pathway / Metabolic

Description
A triglyceride (TG, triacylglycerol, TAG, or triacylglyceride) is an ester derived from glycerol and three fatty acids. Triglycerides are the main constituents of body fat in humans and other animals, as well as vegetable fat. They are also present in the blood to enable the bidirectional transference of adipose fat and blood glucose from the liver, and are a major component of human skin oils. (Wikipedia) De novo biosynthesis of triglycerides is also known as the phosphatidic acid pathway, and it is mainly associated with the liver and adipose tissue. All membrane-localized enzymes are coloured dark green in the image. First, dihydroxyacetone phosphate (or glycerone phosphate) from glycolysis is used by the cytosolic enzyme glycerol-3-phosphate dehydrogenase [NAD(+)] to synthesize sn-glycerol 3-phosphate. Second, the mitochondrial outer membrane enzyme glycerol-3-phosphate acyltransferase esterifies an acyl-group to the sn-1 position of sn-glycerol 3-phosphate to form 1-acyl-sn-glycerol 3-phosphate (lysophosphatidic acid or LPA). The next three steps are localized to the endoplasmic reticulum membrane. The enzyme 1-acyl-sn-glycerol-3-phosphate acyltransferase converts LPA into phosphatidic acid (1,2-diacyl-sn-glycerol 3-phosphate) by esterifying an acyl-group to the sn-2 position of the glycerol backbone. Next, magnesium-dependent phosphatidate phosphatase catalyzes the conversion of phosphatidic acid into diacylglycerol. Last, the enzyme diacylglycerol O-acyltransferase synthesizes triacylglycerol from diacylglycerol and a fatty acyl-CoA.

Proteins
Glycerol-3-phosphate acyltransferase 1, mitochondrial (GPAM, Q9HCL2); Glycerol-3-phosphate dehydrogenase [NAD(+)], cytoplasmic (GPD1, P21695); 1-acyl-sn-glycerol-3-phosphate acyltransferase alpha (AGPAT1, Q99943); Diacylglycerol O-acyltransferase 1 (DGAT1, O75907); Phosphatidate phosphatase LPIN1 (LPIN1, Q14693)

Metabolites
Coenzyme A; DG(20:0/16:1(9Z)/0:0); Dihomo-gamma-Linolenoyl-CoA; Dihydroxyacetone phosphate; Eicosanoyl-CoA; Glycerol 3-phosphate; Hydrogen Ion; LPA(20:0/0:0); NAD; NADH; PA(20:0/16:1(9Z)); Palmitoleyl-CoA; Phosphate; TG(20:0/16:1(9Z)/20:3(8Z,11Z,14Z)); Water

Reactions and transport
1. NADH + Dihydroxyacetone phosphate + Hydrogen Ion => NAD + Glycerol 3-phosphate; catalysed by Glycerol-3-phosphate dehydrogenase [NAD(+)], cytoplasmic (GPD1)
2. Eicosanoyl-CoA + Glycerol 3-phosphate => Coenzyme A + LPA(20:0/0:0); catalysed by Glycerol-3-phosphate acyltransferase 1, mitochondrial (GPAM)
3. LPA(20:0/0:0) + Palmitoleyl-CoA => Coenzyme A + PA(20:0/16:1(9Z)); catalysed by 1-acyl-sn-glycerol-3-phosphate acyltransferase alpha (AGPAT1)
4. PA(20:0/16:1(9Z)) + Water => DG(20:0/16:1(9Z)/0:0) + Phosphate; catalysed by Phosphatidate phosphatase LPIN1 (LPIN1)
5. DG(20:0/16:1(9Z)/0:0) + Dihomo-gamma-Linolenoyl-CoA => Coenzyme A + TG(20:0/16:1(9Z)/20:3(8Z,11Z,14Z)); catalysed by Diacylglycerol O-acyltransferase 1 (DGAT1)

Linked pathways
Glycolysis via Dihydroxyacetone phosphate

References
PMID 18238778, PMID 21873652, PMID 16214399, PMID 8944226, PMID 24549054, PMID 7772607, PMID 14702039, PMID 17974005